Cardiolipin Biosynthesis CL(i-12:0/15:0/a-15:0/18:0) (SMP0311589)

Organism: Mus musculus
Category: Metabolite Pathway / Metabolic

Summary
Cardiolipin (CL) is an important component of the inner mitochondrial membrane where it constitutes about 20% of the total lipid composition. It is essential for the optimal function of numerous enzymes that are involved in mitochondrial energy metabolism (Wikipedia). Cardiolipin biosynthesis occurs mainly in the mitochondria, but there also exists an alternative synthesis route for CDP-diacylglycerol that takes place in the endoplasmic reticulum. This second route may supplement this pathway. All membrane-localized enzymes are coloured dark green in the image. First, dihydroxyacetone phosphate (or glycerone phosphate) from glycolysis is used by the cytosolic enzyme glycerol-3-phosphate dehydrogenase [NAD(+)] to synthesize sn-glycerol 3-phosphate. Second, the mitochondrial outer membrane enzyme glycerol-3-phosphate acyltransferase esterifies an acyl-group to the sn-1 position of sn-glycerol 3-phosphate to form 1-acyl-sn-glycerol 3-phosphate (lysophosphatidic acid or LPA). Third, the enzyme 1-acyl-sn-glycerol-3-phosphate acyltransferase converts LPA into phosphatidic acid (PA or 1,2-diacyl-sn-glycerol 3-phosphate) by esterifying an acyl-group to the sn-2 position of the glycerol backbone. PA is then transferred to the inner mitochondrial membrane to continue cardiolipin synthesis. Fourth, magnesium-dependent phosphatidate cytidylyltransferase catalyzes the conversion of PA into CDP-diacylglycerol. Fifth, CDP-diacylglycerol--glycerol-3-phosphate 3-phosphatidyltransferase synthesizes phosphatidylglycerophosphate (PGP). Sixth, phosphatidylglycerophosphatase and protein-tyrosine phosphatase dephosphorylates PGP to form phosphatidylglycerol (PG). Last, cardiolipin synthase catalyzes the synthesis of cardiolipin by transferring a phosphatidyl group from a second CDP-diacylglycerol to PG. It requires a divalent metal cation cofactor.

References
PMID 3027100, PMID 3755721, PMID 3015943, PMID 1721057, PMID 16682971, PMID 16141072